sucrose degradation VII (sucrose 3-dehydrogenase) in Roseicyclus elongatus
Subsystem of Roseibacterium-elongatum (paromita98/RECONSTRUCTION-OF-GENOME-SCALE-METABOLIC-MODEL), a genome-scale metabolic model of Roseicyclus elongatus. It holds 3 reactions and 1 gene.

1. ATP:D-fructose 6-phosphotransferase, EC 2.7.1.4
   ATP + D-Fructose => H+ + ADP + D-fructose-6-phosphate  (cytosol)
   Genes: NZ_CP004372_1_3202741_3203577
   KEGG R00760; MetaNetX MNXR106668

2. ATP:D-fructose 6-phosphotransferase, EC 2.7.1.4
   ATP + D-Fructose => H+ + ADP + 6-O-phosphonato-beta-D-fructofuranose  (cytosol)
   Genes: NZ_CP004372_1_3202741_3203577

3. ATP:D-fructose 6-phosphotransferase, EC 2.7.1.4
   ATP + FRUCTOSE => H+ + ADP + 6-O-phosphonato-beta-D-fructofuranose  (cytosol)
   Genes: NZ_CP004372_1_3202741_3203577